Thalassiosira pseudonana CCMP 1335, acclimated to 200 umol photons m-2 s-1 (jzavorskas/GCB_Diatom): Triacylglycerol biosynthesis (part 5 of 17)
Organism: Thalassiosira pseudonana
1503 reactions and 7 genes.

- 1,2-Diacyl-sn-glycerol(14:0/20:5(5Z,8Z,11Z,14Z,17Z)) + Phosphatidylethanolamine(20:5(5Z,8Z,11Z,14Z,17Z)/18:3(6Z,9Z,12Z)) -> 1-20:5(5Z,8Z,11Z,14Z,17Z)-2-lysophosphatidylethanolamine + Triacylglycerol (14:0/20:5(5Z,8Z,11Z,14Z,17Z)/18:3(6Z,9Z,12Z)) in the cytosol. Phospholipid: diacylglycerol acyltransferase (14:0/20:5(5Z,8Z,11Z,14Z,17Z)/18:3(6Z,9Z,12Z)) (EC 2.3.1.158), encoded by G_Thaps3a_24413 [Thaps3a_24413]. KEGG: R05333
MNXR: MNXR85334
- 1,2-Diacyl-sn-glycerol(14:0/20:5(5Z,8Z,11Z,14Z,17Z)) + Phosphatidylethanolamine(22:6(4Z,7Z,10Z,13Z,16Z,19Z)/18:3(6Z,9Z,12Z)) -> 1-22:6(4Z,7Z,10Z,13Z,16Z,19Z)-2-lysophosphatidylethanolamine + Triacylglycerol (14:0/20:5(5Z,8Z,11Z,14Z,17Z)/18:3(6Z,9Z,12Z)) in the cytosol. Phospholipid: diacylglycerol acyltransferase (14:0/20:5(5Z,8Z,11Z,14Z,17Z)/18:3(6Z,9Z,12Z)) (EC 2.3.1.158), encoded by G_Thaps3a_24413 [Thaps3a_24413]. KEGG: R05333
MNXR: MNXR85334
- 1,2-Diacyl-sn-glycerol(16:0/16:1(9Z)) + Phosphatidylcholine(14:0/18:3(6Z,9Z,12Z)) -> 1-14:0-2-lysophosphatidylcholine + Triacylglycerol (16:0/16:1(9Z)/18:3(6Z,9Z,12Z)) in the cytosol. Phospholipid: diacylglycerol acyltransferase (16:0/16:1(9Z)/18:3(6Z,9Z,12Z)) (EC 2.3.1.158), encoded by G_Thaps3a_24413 [Thaps3a_24413]. KEGG: R05333
MNXR: MNXR85334
- 1,2-Diacyl-sn-glycerol(16:0/16:1(9Z)) + Phosphatidylcholine(16:0/18:3(6Z,9Z,12Z)) -> 1-16:0-2-lysophosphatidylcholine + Triacylglycerol (16:0/16:1(9Z)/18:3(6Z,9Z,12Z)) in the cytosol. Phospholipid: diacylglycerol acyltransferase (16:0/16:1(9Z)/18:3(6Z,9Z,12Z)) (EC 2.3.1.158), encoded by G_Thaps3a_24413 [Thaps3a_24413]. KEGG: R05333
MNXR: MNXR85334
- 1,2-Diacyl-sn-glycerol(16:0/16:1(9Z)) + Phosphatidylcholine(16:1(9Z)/18:3(6Z,9Z,12Z)) -> 1-16:1(9Z)-2-lysophosphatidylcholine + Triacylglycerol (16:0/16:1(9Z)/18:3(6Z,9Z,12Z)) in the cytosol. Phospholipid: diacylglycerol acyltransferase (16:0/16:1(9Z)/18:3(6Z,9Z,12Z)) (EC 2.3.1.158), encoded by G_Thaps3a_24413 [Thaps3a_24413]. KEGG: R05333
MNXR: MNXR85334
- 1,2-Diacyl-sn-glycerol(16:0/16:1(9Z)) + Phosphatidylcholine(18:0/18:3(6Z,9Z,12Z)) -> 1-18:0-2-lysophosphatidylcholine + Triacylglycerol (16:0/16:1(9Z)/18:3(6Z,9Z,12Z)) in the cytosol. Phospholipid: diacylglycerol acyltransferase (16:0/16:1(9Z)/18:3(6Z,9Z,12Z)) (EC 2.3.1.158), encoded by G_Thaps3a_24413 [Thaps3a_24413]. KEGG: R05333
MNXR: MNXR85334
- 1,2-Diacyl-sn-glycerol(16:0/16:1(9Z)) + Phosphatidylcholine(18:2(9Z,12Z)/18:3(6Z,9Z,12Z)) -> 1-18:2(9Z,12Z)-2-lysophosphatidylcholine + Triacylglycerol (16:0/16:1(9Z)/18:3(6Z,9Z,12Z)) in the cytosol. Phospholipid: diacylglycerol acyltransferase (16:0/16:1(9Z)/18:3(6Z,9Z,12Z)) (EC 2.3.1.158), encoded by G_Thaps3a_24413 [Thaps3a_24413]. KEGG: R05333
MNXR: MNXR85334
- 1,2-Diacyl-sn-glycerol(16:0/16:1(9Z)) + Phosphatidylcholine(18:1(9Z)/18:3(6Z,9Z,12Z)) -> 1-18:1(9Z)-2-lysophosphatidylcholine + Triacylglycerol (16:0/16:1(9Z)/18:3(6Z,9Z,12Z)) in the cytosol. Phospholipid: diacylglycerol acyltransferase (16:0/16:1(9Z)/18:3(6Z,9Z,12Z)) (EC 2.3.1.158), encoded by G_Thaps3a_24413 [Thaps3a_24413]. KEGG: R05333
MNXR: MNXR85334
- 1,2-Diacyl-sn-glycerol(16:0/16:1(9Z)) + Phosphatidylcholine(20:5(5Z,8Z,11Z,14Z,17Z)/18:3(6Z,9Z,12Z)) -> 1-20:5(5Z,8Z,11Z,14Z,17Z)-2-lysophosphatidylcholine + Triacylglycerol (16:0/16:1(9Z)/18:3(6Z,9Z,12Z)) in the cytosol. Phospholipid: diacylglycerol acyltransferase (16:0/16:1(9Z)/18:3(6Z,9Z,12Z)) (EC 2.3.1.158), encoded by G_Thaps3a_24413 [Thaps3a_24413]. KEGG: R05333
MNXR: MNXR85334
- 1,2-Diacyl-sn-glycerol(16:0/16:1(9Z)) + Phosphatidylcholine(22:6(4Z,7Z,10Z,13Z,16Z,19Z)/18:3(6Z,9Z,12Z)) -> 1-22:6(4Z,7Z,10Z,13Z,16Z,19Z)-2-lysophosphatidylcholine + Triacylglycerol (16:0/16:1(9Z)/18:3(6Z,9Z,12Z)) in the cytosol. Phospholipid: diacylglycerol acyltransferase (16:0/16:1(9Z)/18:3(6Z,9Z,12Z)) (EC 2.3.1.158), encoded by G_Thaps3a_24413 [Thaps3a_24413]. KEGG: R05333
MNXR: MNXR85334
- 1,2-Diacyl-sn-glycerol(16:0/16:1(9Z)) + Phosphatidylethanolamine(14:0/18:3(6Z,9Z,12Z)) -> 1-14:0-2-lysophosphatidylethanolamine + Triacylglycerol (16:0/16:1(9Z)/18:3(6Z,9Z,12Z)) in the cytosol. Phospholipid: diacylglycerol acyltransferase (16:0/16:1(9Z)/18:3(6Z,9Z,12Z)) (EC 2.3.1.158), encoded by G_Thaps3a_24413 [Thaps3a_24413]. KEGG: R05333
MNXR: MNXR85334
- 1,2-Diacyl-sn-glycerol(16:0/16:1(9Z)) + Phosphatidylethanolamine(16:0/18:3(6Z,9Z,12Z)) -> 1-16:0-2-lysophosphatidylethanolamine + Triacylglycerol (16:0/16:1(9Z)/18:3(6Z,9Z,12Z)) in the cytosol. Phospholipid: diacylglycerol acyltransferase (16:0/16:1(9Z)/18:3(6Z,9Z,12Z)) (EC 2.3.1.158), encoded by G_Thaps3a_24413 [Thaps3a_24413]. KEGG: R05333
MNXR: MNXR85334
- 1,2-Diacyl-sn-glycerol(16:0/16:1(9Z)) + Phosphatidylethanolamine(16:1(9Z)/18:3(6Z,9Z,12Z)) -> 1-16:1(9Z)-2-lysophosphatidylethanolamine + Triacylglycerol (16:0/16:1(9Z)/18:3(6Z,9Z,12Z)) in the cytosol. Phospholipid: diacylglycerol acyltransferase (16:0/16:1(9Z)/18:3(6Z,9Z,12Z)) (EC 2.3.1.158), encoded by G_Thaps3a_24413 [Thaps3a_24413]. KEGG: R05333
MNXR: MNXR85334
- 1,2-Diacyl-sn-glycerol(16:0/16:1(9Z)) + Phosphatidylethanolamine(18:0/18:3(6Z,9Z,12Z)) -> 1-18:0-2-lysophosphatidylethanolamine + Triacylglycerol (16:0/16:1(9Z)/18:3(6Z,9Z,12Z)) in the cytosol. Phospholipid: diacylglycerol acyltransferase (16:0/16:1(9Z)/18:3(6Z,9Z,12Z)) (EC 2.3.1.158), encoded by G_Thaps3a_24413 [Thaps3a_24413]. KEGG: R05333
MNXR: MNXR85334
- 1,2-Diacyl-sn-glycerol(16:0/16:1(9Z)) + Phosphatidylethanolamine(18:2(9Z,12Z)/18:3(6Z,9Z,12Z)) -> 1-18:2(9Z,12Z)-2-lysophosphatidylethanolamine + Triacylglycerol (16:0/16:1(9Z)/18:3(6Z,9Z,12Z)) in the cytosol. Phospholipid: diacylglycerol acyltransferase (16:0/16:1(9Z)/18:3(6Z,9Z,12Z)) (EC 2.3.1.158), encoded by G_Thaps3a_24413 [Thaps3a_24413]. KEGG: R05333
MNXR: MNXR85334
- 1,2-Diacyl-sn-glycerol(16:0/16:1(9Z)) + Phosphatidylethanolamine(18:1(9Z)/18:3(6Z,9Z,12Z)) -> 1-18:1(9Z)-2-lysophosphatidylethanolamine + Triacylglycerol (16:0/16:1(9Z)/18:3(6Z,9Z,12Z)) in the cytosol. Phospholipid: diacylglycerol acyltransferase (16:0/16:1(9Z)/18:3(6Z,9Z,12Z)) (EC 2.3.1.158), encoded by G_Thaps3a_24413 [Thaps3a_24413]. KEGG: R05333
MNXR: MNXR85334
- 1,2-Diacyl-sn-glycerol(16:0/16:1(9Z)) + Phosphatidylethanolamine(20:5(5Z,8Z,11Z,14Z,17Z)/18:3(6Z,9Z,12Z)) -> 1-20:5(5Z,8Z,11Z,14Z,17Z)-2-lysophosphatidylethanolamine + Triacylglycerol (16:0/16:1(9Z)/18:3(6Z,9Z,12Z)) in the cytosol. Phospholipid: diacylglycerol acyltransferase (16:0/16:1(9Z)/18:3(6Z,9Z,12Z)) (EC 2.3.1.158), encoded by G_Thaps3a_24413 [Thaps3a_24413]. KEGG: R05333
MNXR: MNXR85334
- 1,2-Diacyl-sn-glycerol(16:0/16:1(9Z)) + Phosphatidylethanolamine(22:6(4Z,7Z,10Z,13Z,16Z,19Z)/18:3(6Z,9Z,12Z)) -> 1-22:6(4Z,7Z,10Z,13Z,16Z,19Z)-2-lysophosphatidylethanolamine + Triacylglycerol (16:0/16:1(9Z)/18:3(6Z,9Z,12Z)) in the cytosol. Phospholipid: diacylglycerol acyltransferase (16:0/16:1(9Z)/18:3(6Z,9Z,12Z)) (EC 2.3.1.158), encoded by G_Thaps3a_24413 [Thaps3a_24413]. KEGG: R05333
MNXR: MNXR85334
- Phosphatidylcholine(14:0/16:1(9Z)) + 1,2-Diacyl-sn-glycerol(18:2(9Z,12Z)/16:0) -> 1-14:0-2-lysophosphatidylcholine + Triacylglycerol (18:2(9Z,12Z)/16:0/16:1(9Z)) in the cytosol. Phospholipid: diacylglycerol acyltransferase (18:2(9Z,12Z)/16:0/16:1(9Z)) (EC 2.3.1.158), encoded by G_Thaps3a_24413 [Thaps3a_24413]. KEGG: R05333
MNXR: MNXR85334
- Phosphatidylcholine(16:0/16:1(9Z)) + 1,2-Diacyl-sn-glycerol(18:2(9Z,12Z)/16:0) -> 1-16:0-2-lysophosphatidylcholine + Triacylglycerol (18:2(9Z,12Z)/16:0/16:1(9Z)) in the cytosol. Phospholipid: diacylglycerol acyltransferase (18:2(9Z,12Z)/16:0/16:1(9Z)) (EC 2.3.1.158), encoded by G_Thaps3a_24413 [Thaps3a_24413]. KEGG: R05333
MNXR: MNXR85334
- Phosphatidylcholine(16:1(9Z)/16:1(9Z)) + 1,2-Diacyl-sn-glycerol(18:2(9Z,12Z)/16:0) -> 1-16:1(9Z)-2-lysophosphatidylcholine + Triacylglycerol (18:2(9Z,12Z)/16:0/16:1(9Z)) in the cytosol. Phospholipid: diacylglycerol acyltransferase (18:2(9Z,12Z)/16:0/16:1(9Z)) (EC 2.3.1.158), encoded by G_Thaps3a_24413 [Thaps3a_24413]. KEGG: R05333
MNXR: MNXR85334
- Phosphatidylcholine(18:0/16:1(9Z)) + 1,2-Diacyl-sn-glycerol(18:2(9Z,12Z)/16:0) -> 1-18:0-2-lysophosphatidylcholine + Triacylglycerol (18:2(9Z,12Z)/16:0/16:1(9Z)) in the cytosol. Phospholipid: diacylglycerol acyltransferase (18:2(9Z,12Z)/16:0/16:1(9Z)) (EC 2.3.1.158), encoded by G_Thaps3a_24413 [Thaps3a_24413]. KEGG: R05333
MNXR: MNXR85334
- Phosphatidylcholine(18:1(9Z)/16:1(9Z)) + 1,2-Diacyl-sn-glycerol(18:2(9Z,12Z)/16:0) -> 1-18:1(9Z)-2-lysophosphatidylcholine + Triacylglycerol (18:2(9Z,12Z)/16:0/16:1(9Z)) in the cytosol. Phospholipid: diacylglycerol acyltransferase (18:2(9Z,12Z)/16:0/16:1(9Z)) (EC 2.3.1.158), encoded by G_Thaps3a_24413 [Thaps3a_24413]. KEGG: R05333
MNXR: MNXR85334
- Phosphatidylcholine(20:5(5Z,8Z,11Z,14Z,17Z)/16:1(9Z)) + 1,2-Diacyl-sn-glycerol(18:2(9Z,12Z)/16:0) -> 1-20:5(5Z,8Z,11Z,14Z,17Z)-2-lysophosphatidylcholine + Triacylglycerol (18:2(9Z,12Z)/16:0/16:1(9Z)) in the cytosol. Phospholipid: diacylglycerol acyltransferase (18:2(9Z,12Z)/16:0/16:1(9Z)) (EC 2.3.1.158), encoded by G_Thaps3a_24413 [Thaps3a_24413]. KEGG: R05333
MNXR: MNXR85334
- Phosphatidylcholine(22:6(4Z,7Z,10Z,13Z,16Z,19Z)/16:1(9Z)) + 1,2-Diacyl-sn-glycerol(18:2(9Z,12Z)/16:0) -> 1-22:6(4Z,7Z,10Z,13Z,16Z,19Z)-2-lysophosphatidylcholine + Triacylglycerol (18:2(9Z,12Z)/16:0/16:1(9Z)) in the cytosol. Phospholipid: diacylglycerol acyltransferase (18:2(9Z,12Z)/16:0/16:1(9Z)) (EC 2.3.1.158), encoded by G_Thaps3a_24413 [Thaps3a_24413]. KEGG: R05333
MNXR: MNXR85334
- Phosphatidylcholine(18:2(9Z,12Z)/16:1(9Z)) + 1,2-Diacyl-sn-glycerol(18:2(9Z,12Z)/16:0) -> 1-18:2(9Z,12Z)-2-lysophosphatidylcholine + Triacylglycerol (18:2(9Z,12Z)/16:0/16:1(9Z)) in the cytosol. Phospholipid: diacylglycerol acyltransferase (18:2(9Z,12Z)/16:0/16:1(9Z)) (EC 2.3.1.158), encoded by G_Thaps3a_24413 [Thaps3a_24413]. KEGG: R05333
MNXR: MNXR85334
- 1,2-Diacyl-sn-glycerol(18:2(9Z,12Z)/16:0) + Phosphatidylethanolamine(14:0/16:1(9Z)) -> 1-14:0-2-lysophosphatidylethanolamine + Triacylglycerol (18:2(9Z,12Z)/16:0/16:1(9Z)) in the cytosol. Phospholipid: diacylglycerol acyltransferase (18:2(9Z,12Z)/16:0/16:1(9Z)) (EC 2.3.1.158), encoded by G_Thaps3a_24413 [Thaps3a_24413]. KEGG: R05333
MNXR: MNXR85334
- 1,2-Diacyl-sn-glycerol(18:2(9Z,12Z)/16:0) + Phosphatidylethanolamine(16:0/16:1(9Z)) -> 1-16:0-2-lysophosphatidylethanolamine + Triacylglycerol (18:2(9Z,12Z)/16:0/16:1(9Z)) in the cytosol. Phospholipid: diacylglycerol acyltransferase (18:2(9Z,12Z)/16:0/16:1(9Z)) (EC 2.3.1.158), encoded by G_Thaps3a_24413 [Thaps3a_24413]. KEGG: R05333
MNXR: MNXR85334
- 1,2-Diacyl-sn-glycerol(18:2(9Z,12Z)/16:0) + Phosphatidylethanolamine(16:1(9Z)/16:1(9Z)) -> 1-16:1(9Z)-2-lysophosphatidylethanolamine + Triacylglycerol (18:2(9Z,12Z)/16:0/16:1(9Z)) in the cytosol. Phospholipid: diacylglycerol acyltransferase (18:2(9Z,12Z)/16:0/16:1(9Z)) (EC 2.3.1.158), encoded by G_Thaps3a_24413 [Thaps3a_24413]. KEGG: R05333
MNXR: MNXR85334
- 1,2-Diacyl-sn-glycerol(18:2(9Z,12Z)/16:0) + Phosphatidylethanolamine(18:0/16:1(9Z)) -> 1-18:0-2-lysophosphatidylethanolamine + Triacylglycerol (18:2(9Z,12Z)/16:0/16:1(9Z)) in the cytosol. Phospholipid: diacylglycerol acyltransferase (18:2(9Z,12Z)/16:0/16:1(9Z)) (EC 2.3.1.158), encoded by G_Thaps3a_24413 [Thaps3a_24413]. KEGG: R05333
MNXR: MNXR85334
- 1,2-Diacyl-sn-glycerol(18:2(9Z,12Z)/16:0) + Phosphatidylethanolamine(18:1(9Z)/16:1(9Z)) -> 1-18:1(9Z)-2-lysophosphatidylethanolamine + Triacylglycerol (18:2(9Z,12Z)/16:0/16:1(9Z)) in the cytosol. Phospholipid: diacylglycerol acyltransferase (18:2(9Z,12Z)/16:0/16:1(9Z)) (EC 2.3.1.158), encoded by G_Thaps3a_24413 [Thaps3a_24413]. KEGG: R05333
MNXR: MNXR85334
- 1,2-Diacyl-sn-glycerol(18:2(9Z,12Z)/16:0) + Phosphatidylethanolamine(20:5(5Z,8Z,11Z,14Z,17Z)/16:1(9Z)) -> 1-20:5(5Z,8Z,11Z,14Z,17Z)-2-lysophosphatidylethanolamine + Triacylglycerol (18:2(9Z,12Z)/16:0/16:1(9Z)) in the cytosol. Phospholipid: diacylglycerol acyltransferase (18:2(9Z,12Z)/16:0/16:1(9Z)) (EC 2.3.1.158), encoded by G_Thaps3a_24413 [Thaps3a_24413]. KEGG: R05333
MNXR: MNXR85334
- 1,2-Diacyl-sn-glycerol(18:2(9Z,12Z)/16:0) + Phosphatidylethanolamine(22:6(4Z,7Z,10Z,13Z,16Z,19Z)/16:1(9Z)) -> 1-22:6(4Z,7Z,10Z,13Z,16Z,19Z)-2-lysophosphatidylethanolamine + Triacylglycerol (18:2(9Z,12Z)/16:0/16:1(9Z)) in the cytosol. Phospholipid: diacylglycerol acyltransferase (18:2(9Z,12Z)/16:0/16:1(9Z)) (EC 2.3.1.158), encoded by G_Thaps3a_24413 [Thaps3a_24413]. KEGG: R05333
MNXR: MNXR85334
- 1,2-Diacyl-sn-glycerol(18:2(9Z,12Z)/16:0) + Phosphatidylethanolamine(18:2(9Z,12Z)/16:1(9Z)) -> 1-18:2(9Z,12Z)-2-lysophosphatidylethanolamine + Triacylglycerol (18:2(9Z,12Z)/16:0/16:1(9Z)) in the cytosol. Phospholipid: diacylglycerol acyltransferase (18:2(9Z,12Z)/16:0/16:1(9Z)) (EC 2.3.1.158), encoded by G_Thaps3a_24413 [Thaps3a_24413]. KEGG: R05333
MNXR: MNXR85334
- 1,2-Diacyl-sn-glycerol(14:0/20:5(5Z,8Z,11Z,14Z,17Z)) + Phosphatidylcholine(14:0/22:6(4Z,7Z,10Z,13Z,16Z,19Z)) -> 1-14:0-2-lysophosphatidylcholine + Triacylglycerol (14:0/20:5(5Z,8Z,11Z,14Z,17Z)/22:6(4Z,7Z,10Z,13Z,16Z,19Z)) in the cytosol. Phospholipid: diacylglycerol acyltransferase (14:0/20:5(5Z,8Z,11Z,14Z,17Z)/22:6(4Z,7Z,10Z,13Z,16Z,19Z)) (EC 2.3.1.158), encoded by G_Thaps3a_24413 [Thaps3a_24413]. KEGG: R05333
MNXR: MNXR85334
- 1,2-Diacyl-sn-glycerol(14:0/20:5(5Z,8Z,11Z,14Z,17Z)) + Phosphatidylcholine(16:0/22:6(4Z,7Z,10Z,13Z,16Z,19Z)) -> 1-16:0-2-lysophosphatidylcholine + Triacylglycerol (14:0/20:5(5Z,8Z,11Z,14Z,17Z)/22:6(4Z,7Z,10Z,13Z,16Z,19Z)) in the cytosol. Phospholipid: diacylglycerol acyltransferase (14:0/20:5(5Z,8Z,11Z,14Z,17Z)/22:6(4Z,7Z,10Z,13Z,16Z,19Z)) (EC 2.3.1.158), encoded by G_Thaps3a_24413 [Thaps3a_24413]. KEGG: R05333
MNXR: MNXR85334
- 1,2-Diacyl-sn-glycerol(14:0/20:5(5Z,8Z,11Z,14Z,17Z)) + Phosphatidylcholine(16:1(9Z)/22:6(4Z,7Z,10Z,13Z,16Z,19Z)) -> 1-16:1(9Z)-2-lysophosphatidylcholine + Triacylglycerol (14:0/20:5(5Z,8Z,11Z,14Z,17Z)/22:6(4Z,7Z,10Z,13Z,16Z,19Z)) in the cytosol. Phospholipid: diacylglycerol acyltransferase (14:0/20:5(5Z,8Z,11Z,14Z,17Z)/22:6(4Z,7Z,10Z,13Z,16Z,19Z)) (EC 2.3.1.158), encoded by G_Thaps3a_24413 [Thaps3a_24413]. KEGG: R05333
MNXR: MNXR85334
- 1,2-Diacyl-sn-glycerol(14:0/20:5(5Z,8Z,11Z,14Z,17Z)) + Phosphatidylcholine(18:0/22:6(4Z,7Z,10Z,13Z,16Z,19Z)) -> 1-18:0-2-lysophosphatidylcholine + Triacylglycerol (14:0/20:5(5Z,8Z,11Z,14Z,17Z)/22:6(4Z,7Z,10Z,13Z,16Z,19Z)) in the cytosol. Phospholipid: diacylglycerol acyltransferase (14:0/20:5(5Z,8Z,11Z,14Z,17Z)/22:6(4Z,7Z,10Z,13Z,16Z,19Z)) (EC 2.3.1.158), encoded by G_Thaps3a_24413 [Thaps3a_24413]. KEGG: R05333
MNXR: MNXR85334
- 1,2-Diacyl-sn-glycerol(14:0/20:5(5Z,8Z,11Z,14Z,17Z)) + Phosphatidylcholine(18:1(9Z)/22:6(4Z,7Z,10Z,13Z,16Z,19Z)) -> 1-18:1(9Z)-2-lysophosphatidylcholine + Triacylglycerol (14:0/20:5(5Z,8Z,11Z,14Z,17Z)/22:6(4Z,7Z,10Z,13Z,16Z,19Z)) in the cytosol. Phospholipid: diacylglycerol acyltransferase (14:0/20:5(5Z,8Z,11Z,14Z,17Z)/22:6(4Z,7Z,10Z,13Z,16Z,19Z)) (EC 2.3.1.158), encoded by G_Thaps3a_24413 [Thaps3a_24413]. KEGG: R05333
MNXR: MNXR85334
- 1,2-Diacyl-sn-glycerol(14:0/20:5(5Z,8Z,11Z,14Z,17Z)) + Phosphatidylcholine(20:5(5Z,8Z,11Z,14Z,17Z)/22:6(4Z,7Z,10Z,13Z,16Z,19Z)) -> 1-20:5(5Z,8Z,11Z,14Z,17Z)-2-lysophosphatidylcholine + Triacylglycerol (14:0/20:5(5Z,8Z,11Z,14Z,17Z)/22:6(4Z,7Z,10Z,13Z,16Z,19Z)) in the cytosol. Phospholipid: diacylglycerol acyltransferase (14:0/20:5(5Z,8Z,11Z,14Z,17Z)/22:6(4Z,7Z,10Z,13Z,16Z,19Z)) (EC 2.3.1.158), encoded by G_Thaps3a_24413 [Thaps3a_24413]. KEGG: R05333
MNXR: MNXR85334
- 1,2-Diacyl-sn-glycerol(14:0/20:5(5Z,8Z,11Z,14Z,17Z)) + Phosphatidylcholine(22:6(4Z,7Z,10Z,13Z,16Z,19Z)/22:6(4Z,7Z,10Z,13Z,16Z,19Z)) -> 1-22:6(4Z,7Z,10Z,13Z,16Z,19Z)-2-lysophosphatidylcholine + Triacylglycerol (14:0/20:5(5Z,8Z,11Z,14Z,17Z)/22:6(4Z,7Z,10Z,13Z,16Z,19Z)) in the cytosol. Phospholipid: diacylglycerol acyltransferase (14:0/20:5(5Z,8Z,11Z,14Z,17Z)/22:6(4Z,7Z,10Z,13Z,16Z,19Z)) (EC 2.3.1.158), encoded by G_Thaps3a_24413 [Thaps3a_24413]. KEGG: R05333
MNXR: MNXR85334
- 1,2-Diacyl-sn-glycerol(14:0/20:5(5Z,8Z,11Z,14Z,17Z)) + Phosphatidylcholine(18:2(9Z,12Z)/22:6(4Z,7Z,10Z,13Z,16Z,19Z)) -> 1-18:2(9Z,12Z)-2-lysophosphatidylcholine + Triacylglycerol (14:0/20:5(5Z,8Z,11Z,14Z,17Z)/22:6(4Z,7Z,10Z,13Z,16Z,19Z)) in the cytosol. Phospholipid: diacylglycerol acyltransferase (14:0/20:5(5Z,8Z,11Z,14Z,17Z)/22:6(4Z,7Z,10Z,13Z,16Z,19Z)) (EC 2.3.1.158), encoded by G_Thaps3a_24413 [Thaps3a_24413]. KEGG: R05333
MNXR: MNXR85334
- 1,2-Diacyl-sn-glycerol(14:0/20:5(5Z,8Z,11Z,14Z,17Z)) + Phosphatidylethanolamine(14:0/22:6(4Z,7Z,10Z,13Z,16Z,19Z)) -> 1-14:0-2-lysophosphatidylethanolamine + Triacylglycerol (14:0/20:5(5Z,8Z,11Z,14Z,17Z)/22:6(4Z,7Z,10Z,13Z,16Z,19Z)) in the cytosol. Phospholipid: diacylglycerol acyltransferase (14:0/20:5(5Z,8Z,11Z,14Z,17Z)/22:6(4Z,7Z,10Z,13Z,16Z,19Z)) (EC 2.3.1.158), encoded by G_Thaps3a_24413 [Thaps3a_24413]. KEGG: R05333
MNXR: MNXR85334
- 1,2-Diacyl-sn-glycerol(14:0/20:5(5Z,8Z,11Z,14Z,17Z)) + Phosphatidylethanolamine(16:0/22:6(4Z,7Z,10Z,13Z,16Z,19Z)) -> 1-16:0-2-lysophosphatidylethanolamine + Triacylglycerol (14:0/20:5(5Z,8Z,11Z,14Z,17Z)/22:6(4Z,7Z,10Z,13Z,16Z,19Z)) in the cytosol. Phospholipid: diacylglycerol acyltransferase (14:0/20:5(5Z,8Z,11Z,14Z,17Z)/22:6(4Z,7Z,10Z,13Z,16Z,19Z)) (EC 2.3.1.158), encoded by G_Thaps3a_24413 [Thaps3a_24413]. KEGG: R05333
MNXR: MNXR85334
- 1,2-Diacyl-sn-glycerol(14:0/20:5(5Z,8Z,11Z,14Z,17Z)) + Phosphatidylethanolamine(16:1(9Z)/22:6(4Z,7Z,10Z,13Z,16Z,19Z)) -> 1-16:1(9Z)-2-lysophosphatidylethanolamine + Triacylglycerol (14:0/20:5(5Z,8Z,11Z,14Z,17Z)/22:6(4Z,7Z,10Z,13Z,16Z,19Z)) in the cytosol. Phospholipid: diacylglycerol acyltransferase (14:0/20:5(5Z,8Z,11Z,14Z,17Z)/22:6(4Z,7Z,10Z,13Z,16Z,19Z)) (EC 2.3.1.158), encoded by G_Thaps3a_24413 [Thaps3a_24413]. KEGG: R05333
MNXR: MNXR85334
- 1,2-Diacyl-sn-glycerol(14:0/20:5(5Z,8Z,11Z,14Z,17Z)) + Phosphatidylethanolamine(18:0/22:6(4Z,7Z,10Z,13Z,16Z,19Z)) -> 1-18:0-2-lysophosphatidylethanolamine + Triacylglycerol (14:0/20:5(5Z,8Z,11Z,14Z,17Z)/22:6(4Z,7Z,10Z,13Z,16Z,19Z)) in the cytosol. Phospholipid: diacylglycerol acyltransferase (14:0/20:5(5Z,8Z,11Z,14Z,17Z)/22:6(4Z,7Z,10Z,13Z,16Z,19Z)) (EC 2.3.1.158), encoded by G_Thaps3a_24413 [Thaps3a_24413]. KEGG: R05333
MNXR: MNXR85334
- 1,2-Diacyl-sn-glycerol(14:0/20:5(5Z,8Z,11Z,14Z,17Z)) + Phosphatidylethanolamine(18:1(9Z)/22:6(4Z,7Z,10Z,13Z,16Z,19Z)) -> 1-18:1(9Z)-2-lysophosphatidylethanolamine + Triacylglycerol (14:0/20:5(5Z,8Z,11Z,14Z,17Z)/22:6(4Z,7Z,10Z,13Z,16Z,19Z)) in the cytosol. Phospholipid: diacylglycerol acyltransferase (14:0/20:5(5Z,8Z,11Z,14Z,17Z)/22:6(4Z,7Z,10Z,13Z,16Z,19Z)) (EC 2.3.1.158), encoded by G_Thaps3a_24413 [Thaps3a_24413]. KEGG: R05333
MNXR: MNXR85334
- 1,2-Diacyl-sn-glycerol(14:0/20:5(5Z,8Z,11Z,14Z,17Z)) + Phosphatidylethanolamine(20:5(5Z,8Z,11Z,14Z,17Z)/22:6(4Z,7Z,10Z,13Z,16Z,19Z)) -> 1-20:5(5Z,8Z,11Z,14Z,17Z)-2-lysophosphatidylethanolamine + Triacylglycerol (14:0/20:5(5Z,8Z,11Z,14Z,17Z)/22:6(4Z,7Z,10Z,13Z,16Z,19Z)) in the cytosol. Phospholipid: diacylglycerol acyltransferase (14:0/20:5(5Z,8Z,11Z,14Z,17Z)/22:6(4Z,7Z,10Z,13Z,16Z,19Z)) (EC 2.3.1.158), encoded by G_Thaps3a_24413 [Thaps3a_24413]. KEGG: R05333
MNXR: MNXR85334
- 1,2-Diacyl-sn-glycerol(14:0/20:5(5Z,8Z,11Z,14Z,17Z)) + Phosphatidylethanolamine(22:6(4Z,7Z,10Z,13Z,16Z,19Z)/22:6(4Z,7Z,10Z,13Z,16Z,19Z)) -> 1-22:6(4Z,7Z,10Z,13Z,16Z,19Z)-2-lysophosphatidylethanolamine + Triacylglycerol (14:0/20:5(5Z,8Z,11Z,14Z,17Z)/22:6(4Z,7Z,10Z,13Z,16Z,19Z)) in the cytosol. Phospholipid: diacylglycerol acyltransferase (14:0/20:5(5Z,8Z,11Z,14Z,17Z)/22:6(4Z,7Z,10Z,13Z,16Z,19Z)) (EC 2.3.1.158), encoded by G_Thaps3a_24413 [Thaps3a_24413]. KEGG: R05333
MNXR: MNXR85334
- 1,2-Diacyl-sn-glycerol(14:0/20:5(5Z,8Z,11Z,14Z,17Z)) + Phosphatidylethanolamine(18:2(9Z,12Z)/22:6(4Z,7Z,10Z,13Z,16Z,19Z)) -> 1-18:2(9Z,12Z)-2-lysophosphatidylethanolamine + Triacylglycerol (14:0/20:5(5Z,8Z,11Z,14Z,17Z)/22:6(4Z,7Z,10Z,13Z,16Z,19Z)) in the cytosol. Phospholipid: diacylglycerol acyltransferase (14:0/20:5(5Z,8Z,11Z,14Z,17Z)/22:6(4Z,7Z,10Z,13Z,16Z,19Z)) (EC 2.3.1.158), encoded by G_Thaps3a_24413 [Thaps3a_24413]. KEGG: R05333
MNXR: MNXR85334
- 1,2-Diacyl-sn-glycerol(14:0/20:5(5Z,8Z,11Z,14Z,17Z)) + Phosphatidylcholine(14:0/18:2(9Z,12Z)) -> 1-14:0-2-lysophosphatidylcholine + Triacylglycerol (14:0/20:5(5Z,8Z,11Z,14Z,17Z)/18:2(9Z,12Z)) in the cytosol. Phospholipid: diacylglycerol acyltransferase (14:0/20:5(5Z,8Z,11Z,14Z,17Z)/18:2(9Z,12Z)) (EC 2.3.1.158), encoded by G_Thaps3a_24413 [Thaps3a_24413]. KEGG: R05333
MNXR: MNXR85334
- 1,2-Diacyl-sn-glycerol(14:0/20:5(5Z,8Z,11Z,14Z,17Z)) + Phosphatidylcholine(16:0/18:2(9Z,12Z)) -> 1-16:0-2-lysophosphatidylcholine + Triacylglycerol (14:0/20:5(5Z,8Z,11Z,14Z,17Z)/18:2(9Z,12Z)) in the cytosol. Phospholipid: diacylglycerol acyltransferase (14:0/20:5(5Z,8Z,11Z,14Z,17Z)/18:2(9Z,12Z)) (EC 2.3.1.158), encoded by G_Thaps3a_24413 [Thaps3a_24413]. KEGG: R05333
MNXR: MNXR85334
- 1,2-Diacyl-sn-glycerol(14:0/20:5(5Z,8Z,11Z,14Z,17Z)) + Phosphatidylcholine(16:1(9Z)/18:2(9Z,12Z)) -> 1-16:1(9Z)-2-lysophosphatidylcholine + Triacylglycerol (14:0/20:5(5Z,8Z,11Z,14Z,17Z)/18:2(9Z,12Z)) in the cytosol. Phospholipid: diacylglycerol acyltransferase (14:0/20:5(5Z,8Z,11Z,14Z,17Z)/18:2(9Z,12Z)) (EC 2.3.1.158), encoded by G_Thaps3a_24413 [Thaps3a_24413]. KEGG: R05333
MNXR: MNXR85334
- 1,2-Diacyl-sn-glycerol(14:0/20:5(5Z,8Z,11Z,14Z,17Z)) + Phosphatidylcholine(18:0/18:2(9Z,12Z)) -> 1-18:0-2-lysophosphatidylcholine + Triacylglycerol (14:0/20:5(5Z,8Z,11Z,14Z,17Z)/18:2(9Z,12Z)) in the cytosol. Phospholipid: diacylglycerol acyltransferase (14:0/20:5(5Z,8Z,11Z,14Z,17Z)/18:2(9Z,12Z)) (EC 2.3.1.158), encoded by G_Thaps3a_24413 [Thaps3a_24413]. KEGG: R05333
MNXR: MNXR85334
- 1,2-Diacyl-sn-glycerol(14:0/20:5(5Z,8Z,11Z,14Z,17Z)) + Phosphatidylcholine(18:2(9Z,12Z)/18:2(9Z,12Z)) -> 1-18:2(9Z,12Z)-2-lysophosphatidylcholine + Triacylglycerol (14:0/20:5(5Z,8Z,11Z,14Z,17Z)/18:2(9Z,12Z)) in the cytosol. Phospholipid: diacylglycerol acyltransferase (14:0/20:5(5Z,8Z,11Z,14Z,17Z)/18:2(9Z,12Z)) (EC 2.3.1.158), encoded by G_Thaps3a_24413 [Thaps3a_24413]. KEGG: R05333
MNXR: MNXR85334
- 1,2-Diacyl-sn-glycerol(14:0/20:5(5Z,8Z,11Z,14Z,17Z)) + Phosphatidylcholine(18:1(9Z)/18:2(9Z,12Z)) -> 1-18:1(9Z)-2-lysophosphatidylcholine + Triacylglycerol (14:0/20:5(5Z,8Z,11Z,14Z,17Z)/18:2(9Z,12Z)) in the cytosol. Phospholipid: diacylglycerol acyltransferase (14:0/20:5(5Z,8Z,11Z,14Z,17Z)/18:2(9Z,12Z)) (EC 2.3.1.158), encoded by G_Thaps3a_24413 [Thaps3a_24413]. KEGG: R05333
MNXR: MNXR85334
- 1,2-Diacyl-sn-glycerol(14:0/20:5(5Z,8Z,11Z,14Z,17Z)) + Phosphatidylcholine(20:5(5Z,8Z,11Z,14Z,17Z)/18:2(9Z,12Z)) -> 1-20:5(5Z,8Z,11Z,14Z,17Z)-2-lysophosphatidylcholine + Triacylglycerol (14:0/20:5(5Z,8Z,11Z,14Z,17Z)/18:2(9Z,12Z)) in the cytosol. Phospholipid: diacylglycerol acyltransferase (14:0/20:5(5Z,8Z,11Z,14Z,17Z)/18:2(9Z,12Z)) (EC 2.3.1.158), encoded by G_Thaps3a_24413 [Thaps3a_24413]. KEGG: R05333
MNXR: MNXR85334
- 1,2-Diacyl-sn-glycerol(14:0/20:5(5Z,8Z,11Z,14Z,17Z)) + Phosphatidylcholine(22:6(4Z,7Z,10Z,13Z,16Z,19Z)/18:2(9Z,12Z)) -> 1-22:6(4Z,7Z,10Z,13Z,16Z,19Z)-2-lysophosphatidylcholine + Triacylglycerol (14:0/20:5(5Z,8Z,11Z,14Z,17Z)/18:2(9Z,12Z)) in the cytosol. Phospholipid: diacylglycerol acyltransferase (14:0/20:5(5Z,8Z,11Z,14Z,17Z)/18:2(9Z,12Z)) (EC 2.3.1.158), encoded by G_Thaps3a_24413 [Thaps3a_24413]. KEGG: R05333
MNXR: MNXR85334
- 1,2-Diacyl-sn-glycerol(14:0/20:5(5Z,8Z,11Z,14Z,17Z)) + Phosphatidylethanolamine(14:0/18:2(9Z,12Z)) -> 1-14:0-2-lysophosphatidylethanolamine + Triacylglycerol (14:0/20:5(5Z,8Z,11Z,14Z,17Z)/18:2(9Z,12Z)) in the cytosol. Phospholipid: diacylglycerol acyltransferase (14:0/20:5(5Z,8Z,11Z,14Z,17Z)/18:2(9Z,12Z)) (EC 2.3.1.158), encoded by G_Thaps3a_24413 [Thaps3a_24413]. KEGG: R05333
MNXR: MNXR85334
- 1,2-Diacyl-sn-glycerol(14:0/20:5(5Z,8Z,11Z,14Z,17Z)) + Phosphatidylethanolamine(16:0/18:2(9Z,12Z)) -> 1-16:0-2-lysophosphatidylethanolamine + Triacylglycerol (14:0/20:5(5Z,8Z,11Z,14Z,17Z)/18:2(9Z,12Z)) in the cytosol. Phospholipid: diacylglycerol acyltransferase (14:0/20:5(5Z,8Z,11Z,14Z,17Z)/18:2(9Z,12Z)) (EC 2.3.1.158), encoded by G_Thaps3a_24413 [Thaps3a_24413]. KEGG: R05333
MNXR: MNXR85334
- 1,2-Diacyl-sn-glycerol(14:0/20:5(5Z,8Z,11Z,14Z,17Z)) + Phosphatidylethanolamine(16:1(9Z)/18:2(9Z,12Z)) -> 1-16:1(9Z)-2-lysophosphatidylethanolamine + Triacylglycerol (14:0/20:5(5Z,8Z,11Z,14Z,17Z)/18:2(9Z,12Z)) in the cytosol. Phospholipid: diacylglycerol acyltransferase (14:0/20:5(5Z,8Z,11Z,14Z,17Z)/18:2(9Z,12Z)) (EC 2.3.1.158), encoded by G_Thaps3a_24413 [Thaps3a_24413]. KEGG: R05333
MNXR: MNXR85334
- 1,2-Diacyl-sn-glycerol(14:0/20:5(5Z,8Z,11Z,14Z,17Z)) + Phosphatidylethanolamine(18:0/18:2(9Z,12Z)) -> 1-18:0-2-lysophosphatidylethanolamine + Triacylglycerol (14:0/20:5(5Z,8Z,11Z,14Z,17Z)/18:2(9Z,12Z)) in the cytosol. Phospholipid: diacylglycerol acyltransferase (14:0/20:5(5Z,8Z,11Z,14Z,17Z)/18:2(9Z,12Z)) (EC 2.3.1.158), encoded by G_Thaps3a_24413 [Thaps3a_24413]. KEGG: R05333
MNXR: MNXR85334
- 1,2-Diacyl-sn-glycerol(14:0/20:5(5Z,8Z,11Z,14Z,17Z)) + Phosphatidylethanolamine(18:2(9Z,12Z)/18:2(9Z,12Z)) -> 1-18:2(9Z,12Z)-2-lysophosphatidylethanolamine + Triacylglycerol (14:0/20:5(5Z,8Z,11Z,14Z,17Z)/18:2(9Z,12Z)) in the cytosol. Phospholipid: diacylglycerol acyltransferase (14:0/20:5(5Z,8Z,11Z,14Z,17Z)/18:2(9Z,12Z)) (EC 2.3.1.158), encoded by G_Thaps3a_24413 [Thaps3a_24413]. KEGG: R05333
MNXR: MNXR85334
- 1,2-Diacyl-sn-glycerol(14:0/20:5(5Z,8Z,11Z,14Z,17Z)) + Phosphatidylethanolamine(18:1(9Z)/18:2(9Z,12Z)) -> 1-18:1(9Z)-2-lysophosphatidylethanolamine + Triacylglycerol (14:0/20:5(5Z,8Z,11Z,14Z,17Z)/18:2(9Z,12Z)) in the cytosol. Phospholipid: diacylglycerol acyltransferase (14:0/20:5(5Z,8Z,11Z,14Z,17Z)/18:2(9Z,12Z)) (EC 2.3.1.158), encoded by G_Thaps3a_24413 [Thaps3a_24413]. KEGG: R05333
MNXR: MNXR85334
- 1,2-Diacyl-sn-glycerol(14:0/20:5(5Z,8Z,11Z,14Z,17Z)) + Phosphatidylethanolamine(20:5(5Z,8Z,11Z,14Z,17Z)/18:2(9Z,12Z)) -> 1-20:5(5Z,8Z,11Z,14Z,17Z)-2-lysophosphatidylethanolamine + Triacylglycerol (14:0/20:5(5Z,8Z,11Z,14Z,17Z)/18:2(9Z,12Z)) in the cytosol. Phospholipid: diacylglycerol acyltransferase (14:0/20:5(5Z,8Z,11Z,14Z,17Z)/18:2(9Z,12Z)) (EC 2.3.1.158), encoded by G_Thaps3a_24413 [Thaps3a_24413]. KEGG: R05333
MNXR: MNXR85334
- 1,2-Diacyl-sn-glycerol(14:0/20:5(5Z,8Z,11Z,14Z,17Z)) + Phosphatidylethanolamine(22:6(4Z,7Z,10Z,13Z,16Z,19Z)/18:2(9Z,12Z)) -> 1-22:6(4Z,7Z,10Z,13Z,16Z,19Z)-2-lysophosphatidylethanolamine + Triacylglycerol (14:0/20:5(5Z,8Z,11Z,14Z,17Z)/18:2(9Z,12Z)) in the cytosol. Phospholipid: diacylglycerol acyltransferase (14:0/20:5(5Z,8Z,11Z,14Z,17Z)/18:2(9Z,12Z)) (EC 2.3.1.158), encoded by G_Thaps3a_24413 [Thaps3a_24413]. KEGG: R05333
MNXR: MNXR85334
- 1,2-Diacyl-sn-glycerol(18:1(9Z)/20:5(5Z,8Z,11Z,14Z,17Z)) + Phosphatidylcholine(14:0/22:6(4Z,7Z,10Z,13Z,16Z,19Z)) -> 1-14:0-2-lysophosphatidylcholine + Triacylglycerol (18:1(9Z)/20:5(5Z,8Z,11Z,14Z,17Z)/22:6(4Z,7Z,10Z,13Z,16Z,19Z)) in the cytosol. Phospholipid: diacylglycerol acyltransferase (18:1(9Z)/20:5(5Z,8Z,11Z,14Z,17Z)/22:6(4Z,7Z,10Z,13Z,16Z,19Z)) (EC 2.3.1.158), encoded by G_Thaps3a_24413 [Thaps3a_24413]. KEGG: R05333
MNXR: MNXR85334
- 1,2-Diacyl-sn-glycerol(18:1(9Z)/20:5(5Z,8Z,11Z,14Z,17Z)) + Phosphatidylcholine(16:0/22:6(4Z,7Z,10Z,13Z,16Z,19Z)) -> 1-16:0-2-lysophosphatidylcholine + Triacylglycerol (18:1(9Z)/20:5(5Z,8Z,11Z,14Z,17Z)/22:6(4Z,7Z,10Z,13Z,16Z,19Z)) in the cytosol. Phospholipid: diacylglycerol acyltransferase (18:1(9Z)/20:5(5Z,8Z,11Z,14Z,17Z)/22:6(4Z,7Z,10Z,13Z,16Z,19Z)) (EC 2.3.1.158), encoded by G_Thaps3a_24413 [Thaps3a_24413]. KEGG: R05333
MNXR: MNXR85334
- 1,2-Diacyl-sn-glycerol(18:1(9Z)/20:5(5Z,8Z,11Z,14Z,17Z)) + Phosphatidylcholine(16:1(9Z)/22:6(4Z,7Z,10Z,13Z,16Z,19Z)) -> 1-16:1(9Z)-2-lysophosphatidylcholine + Triacylglycerol (18:1(9Z)/20:5(5Z,8Z,11Z,14Z,17Z)/22:6(4Z,7Z,10Z,13Z,16Z,19Z)) in the cytosol. Phospholipid: diacylglycerol acyltransferase (18:1(9Z)/20:5(5Z,8Z,11Z,14Z,17Z)/22:6(4Z,7Z,10Z,13Z,16Z,19Z)) (EC 2.3.1.158), encoded by G_Thaps3a_24413 [Thaps3a_24413]. KEGG: R05333
MNXR: MNXR85334
- 1,2-Diacyl-sn-glycerol(18:1(9Z)/20:5(5Z,8Z,11Z,14Z,17Z)) + Phosphatidylcholine(18:0/22:6(4Z,7Z,10Z,13Z,16Z,19Z)) -> 1-18:0-2-lysophosphatidylcholine + Triacylglycerol (18:1(9Z)/20:5(5Z,8Z,11Z,14Z,17Z)/22:6(4Z,7Z,10Z,13Z,16Z,19Z)) in the cytosol. Phospholipid: diacylglycerol acyltransferase (18:1(9Z)/20:5(5Z,8Z,11Z,14Z,17Z)/22:6(4Z,7Z,10Z,13Z,16Z,19Z)) (EC 2.3.1.158), encoded by G_Thaps3a_24413 [Thaps3a_24413]. KEGG: R05333
MNXR: MNXR85334
- 1,2-Diacyl-sn-glycerol(18:1(9Z)/20:5(5Z,8Z,11Z,14Z,17Z)) + Phosphatidylcholine(18:1(9Z)/22:6(4Z,7Z,10Z,13Z,16Z,19Z)) -> 1-18:1(9Z)-2-lysophosphatidylcholine + Triacylglycerol (18:1(9Z)/20:5(5Z,8Z,11Z,14Z,17Z)/22:6(4Z,7Z,10Z,13Z,16Z,19Z)) in the cytosol. Phospholipid: diacylglycerol acyltransferase (18:1(9Z)/20:5(5Z,8Z,11Z,14Z,17Z)/22:6(4Z,7Z,10Z,13Z,16Z,19Z)) (EC 2.3.1.158), encoded by G_Thaps3a_24413 [Thaps3a_24413]. KEGG: R05333
MNXR: MNXR85334
- 1,2-Diacyl-sn-glycerol(18:1(9Z)/20:5(5Z,8Z,11Z,14Z,17Z)) + Phosphatidylcholine(20:5(5Z,8Z,11Z,14Z,17Z)/22:6(4Z,7Z,10Z,13Z,16Z,19Z)) -> 1-20:5(5Z,8Z,11Z,14Z,17Z)-2-lysophosphatidylcholine + Triacylglycerol (18:1(9Z)/20:5(5Z,8Z,11Z,14Z,17Z)/22:6(4Z,7Z,10Z,13Z,16Z,19Z)) in the cytosol. Phospholipid: diacylglycerol acyltransferase (18:1(9Z)/20:5(5Z,8Z,11Z,14Z,17Z)/22:6(4Z,7Z,10Z,13Z,16Z,19Z)) (EC 2.3.1.158), encoded by G_Thaps3a_24413 [Thaps3a_24413]. KEGG: R05333
MNXR: MNXR85334
- 1,2-Diacyl-sn-glycerol(18:1(9Z)/20:5(5Z,8Z,11Z,14Z,17Z)) + Phosphatidylcholine(22:6(4Z,7Z,10Z,13Z,16Z,19Z)/22:6(4Z,7Z,10Z,13Z,16Z,19Z)) -> 1-22:6(4Z,7Z,10Z,13Z,16Z,19Z)-2-lysophosphatidylcholine + Triacylglycerol (18:1(9Z)/20:5(5Z,8Z,11Z,14Z,17Z)/22:6(4Z,7Z,10Z,13Z,16Z,19Z)) in the cytosol. Phospholipid: diacylglycerol acyltransferase (18:1(9Z)/20:5(5Z,8Z,11Z,14Z,17Z)/22:6(4Z,7Z,10Z,13Z,16Z,19Z)) (EC 2.3.1.158), encoded by G_Thaps3a_24413 [Thaps3a_24413]. KEGG: R05333
MNXR: MNXR85334
- 1,2-Diacyl-sn-glycerol(18:1(9Z)/20:5(5Z,8Z,11Z,14Z,17Z)) + Phosphatidylcholine(18:2(9Z,12Z)/22:6(4Z,7Z,10Z,13Z,16Z,19Z)) -> 1-18:2(9Z,12Z)-2-lysophosphatidylcholine + Triacylglycerol (18:1(9Z)/20:5(5Z,8Z,11Z,14Z,17Z)/22:6(4Z,7Z,10Z,13Z,16Z,19Z)) in the cytosol. Phospholipid: diacylglycerol acyltransferase (18:1(9Z)/20:5(5Z,8Z,11Z,14Z,17Z)/22:6(4Z,7Z,10Z,13Z,16Z,19Z)) (EC 2.3.1.158), encoded by G_Thaps3a_24413 [Thaps3a_24413]. KEGG: R05333
MNXR: MNXR85334
- 1,2-Diacyl-sn-glycerol(18:1(9Z)/20:5(5Z,8Z,11Z,14Z,17Z)) + Phosphatidylethanolamine(14:0/22:6(4Z,7Z,10Z,13Z,16Z,19Z)) -> 1-14:0-2-lysophosphatidylethanolamine + Triacylglycerol (18:1(9Z)/20:5(5Z,8Z,11Z,14Z,17Z)/22:6(4Z,7Z,10Z,13Z,16Z,19Z)) in the cytosol. Phospholipid: diacylglycerol acyltransferase (18:1(9Z)/20:5(5Z,8Z,11Z,14Z,17Z)/22:6(4Z,7Z,10Z,13Z,16Z,19Z)) (EC 2.3.1.158), encoded by G_Thaps3a_24413 [Thaps3a_24413]. KEGG: R05333
MNXR: MNXR85334
- 1,2-Diacyl-sn-glycerol(18:1(9Z)/20:5(5Z,8Z,11Z,14Z,17Z)) + Phosphatidylethanolamine(16:0/22:6(4Z,7Z,10Z,13Z,16Z,19Z)) -> 1-16:0-2-lysophosphatidylethanolamine + Triacylglycerol (18:1(9Z)/20:5(5Z,8Z,11Z,14Z,17Z)/22:6(4Z,7Z,10Z,13Z,16Z,19Z)) in the cytosol. Phospholipid: diacylglycerol acyltransferase (18:1(9Z)/20:5(5Z,8Z,11Z,14Z,17Z)/22:6(4Z,7Z,10Z,13Z,16Z,19Z)) (EC 2.3.1.158), encoded by G_Thaps3a_24413 [Thaps3a_24413]. KEGG: R05333
MNXR: MNXR85334
- 1,2-Diacyl-sn-glycerol(18:1(9Z)/20:5(5Z,8Z,11Z,14Z,17Z)) + Phosphatidylethanolamine(16:1(9Z)/22:6(4Z,7Z,10Z,13Z,16Z,19Z)) -> 1-16:1(9Z)-2-lysophosphatidylethanolamine + Triacylglycerol (18:1(9Z)/20:5(5Z,8Z,11Z,14Z,17Z)/22:6(4Z,7Z,10Z,13Z,16Z,19Z)) in the cytosol. Phospholipid: diacylglycerol acyltransferase (18:1(9Z)/20:5(5Z,8Z,11Z,14Z,17Z)/22:6(4Z,7Z,10Z,13Z,16Z,19Z)) (EC 2.3.1.158), encoded by G_Thaps3a_24413 [Thaps3a_24413]. KEGG: R05333
MNXR: MNXR85334
- 1,2-Diacyl-sn-glycerol(18:1(9Z)/20:5(5Z,8Z,11Z,14Z,17Z)) + Phosphatidylethanolamine(18:0/22:6(4Z,7Z,10Z,13Z,16Z,19Z)) -> 1-18:0-2-lysophosphatidylethanolamine + Triacylglycerol (18:1(9Z)/20:5(5Z,8Z,11Z,14Z,17Z)/22:6(4Z,7Z,10Z,13Z,16Z,19Z)) in the cytosol. Phospholipid: diacylglycerol acyltransferase (18:1(9Z)/20:5(5Z,8Z,11Z,14Z,17Z)/22:6(4Z,7Z,10Z,13Z,16Z,19Z)) (EC 2.3.1.158), encoded by G_Thaps3a_24413 [Thaps3a_24413]. KEGG: R05333
MNXR: MNXR85334
- 1,2-Diacyl-sn-glycerol(18:1(9Z)/20:5(5Z,8Z,11Z,14Z,17Z)) + Phosphatidylethanolamine(18:1(9Z)/22:6(4Z,7Z,10Z,13Z,16Z,19Z)) -> 1-18:1(9Z)-2-lysophosphatidylethanolamine + Triacylglycerol (18:1(9Z)/20:5(5Z,8Z,11Z,14Z,17Z)/22:6(4Z,7Z,10Z,13Z,16Z,19Z)) in the cytosol. Phospholipid: diacylglycerol acyltransferase (18:1(9Z)/20:5(5Z,8Z,11Z,14Z,17Z)/22:6(4Z,7Z,10Z,13Z,16Z,19Z)) (EC 2.3.1.158), encoded by G_Thaps3a_24413 [Thaps3a_24413]. KEGG: R05333
MNXR: MNXR85334
- 1,2-Diacyl-sn-glycerol(18:1(9Z)/20:5(5Z,8Z,11Z,14Z,17Z)) + Phosphatidylethanolamine(20:5(5Z,8Z,11Z,14Z,17Z)/22:6(4Z,7Z,10Z,13Z,16Z,19Z)) -> 1-20:5(5Z,8Z,11Z,14Z,17Z)-2-lysophosphatidylethanolamine + Triacylglycerol (18:1(9Z)/20:5(5Z,8Z,11Z,14Z,17Z)/22:6(4Z,7Z,10Z,13Z,16Z,19Z)) in the cytosol. Phospholipid: diacylglycerol acyltransferase (18:1(9Z)/20:5(5Z,8Z,11Z,14Z,17Z)/22:6(4Z,7Z,10Z,13Z,16Z,19Z)) (EC 2.3.1.158), encoded by G_Thaps3a_24413 [Thaps3a_24413]. KEGG: R05333
MNXR: MNXR85334
- 1,2-Diacyl-sn-glycerol(18:1(9Z)/20:5(5Z,8Z,11Z,14Z,17Z)) + Phosphatidylethanolamine(22:6(4Z,7Z,10Z,13Z,16Z,19Z)/22:6(4Z,7Z,10Z,13Z,16Z,19Z)) -> 1-22:6(4Z,7Z,10Z,13Z,16Z,19Z)-2-lysophosphatidylethanolamine + Triacylglycerol (18:1(9Z)/20:5(5Z,8Z,11Z,14Z,17Z)/22:6(4Z,7Z,10Z,13Z,16Z,19Z)) in the cytosol. Phospholipid: diacylglycerol acyltransferase (18:1(9Z)/20:5(5Z,8Z,11Z,14Z,17Z)/22:6(4Z,7Z,10Z,13Z,16Z,19Z)) (EC 2.3.1.158), encoded by G_Thaps3a_24413 [Thaps3a_24413]. KEGG: R05333
MNXR: MNXR85334
- 1,2-Diacyl-sn-glycerol(18:1(9Z)/20:5(5Z,8Z,11Z,14Z,17Z)) + Phosphatidylethanolamine(18:2(9Z,12Z)/22:6(4Z,7Z,10Z,13Z,16Z,19Z)) -> 1-18:2(9Z,12Z)-2-lysophosphatidylethanolamine + Triacylglycerol (18:1(9Z)/20:5(5Z,8Z,11Z,14Z,17Z)/22:6(4Z,7Z,10Z,13Z,16Z,19Z)) in the cytosol. Phospholipid: diacylglycerol acyltransferase (18:1(9Z)/20:5(5Z,8Z,11Z,14Z,17Z)/22:6(4Z,7Z,10Z,13Z,16Z,19Z)) (EC 2.3.1.158), encoded by G_Thaps3a_24413 [Thaps3a_24413]. KEGG: R05333
MNXR: MNXR85334
- 1,2-Diacyl-sn-glycerol(16:1(9Z)/16:0) + Phosphatidylcholine(14:0/18:2(9Z,12Z)) -> 1-14:0-2-lysophosphatidylcholine + Triacylglycerol (16:1(9Z)/16:0/18:2(9Z,12Z)) in the cytosol. Phospholipid: diacylglycerol acyltransferase (16:1(9Z)/16:0/18:2(9Z,12Z)) (EC 2.3.1.158), encoded by G_Thaps3a_24413 [Thaps3a_24413]. KEGG: R05333
MNXR: MNXR85334
- 1,2-Diacyl-sn-glycerol(16:1(9Z)/16:0) + Phosphatidylcholine(16:0/18:2(9Z,12Z)) -> 1-16:0-2-lysophosphatidylcholine + Triacylglycerol (16:1(9Z)/16:0/18:2(9Z,12Z)) in the cytosol. Phospholipid: diacylglycerol acyltransferase (16:1(9Z)/16:0/18:2(9Z,12Z)) (EC 2.3.1.158), encoded by G_Thaps3a_24413 [Thaps3a_24413]. KEGG: R05333
MNXR: MNXR85334
- 1,2-Diacyl-sn-glycerol(16:1(9Z)/16:0) + Phosphatidylcholine(16:1(9Z)/18:2(9Z,12Z)) -> 1-16:1(9Z)-2-lysophosphatidylcholine + Triacylglycerol (16:1(9Z)/16:0/18:2(9Z,12Z)) in the cytosol. Phospholipid: diacylglycerol acyltransferase (16:1(9Z)/16:0/18:2(9Z,12Z)) (EC 2.3.1.158), encoded by G_Thaps3a_24413 [Thaps3a_24413]. KEGG: R05333
MNXR: MNXR85334
- 1,2-Diacyl-sn-glycerol(16:1(9Z)/16:0) + Phosphatidylcholine(18:0/18:2(9Z,12Z)) -> 1-18:0-2-lysophosphatidylcholine + Triacylglycerol (16:1(9Z)/16:0/18:2(9Z,12Z)) in the cytosol. Phospholipid: diacylglycerol acyltransferase (16:1(9Z)/16:0/18:2(9Z,12Z)) (EC 2.3.1.158), encoded by G_Thaps3a_24413 [Thaps3a_24413]. KEGG: R05333
MNXR: MNXR85334
- 1,2-Diacyl-sn-glycerol(16:1(9Z)/16:0) + Phosphatidylcholine(18:2(9Z,12Z)/18:2(9Z,12Z)) -> 1-18:2(9Z,12Z)-2-lysophosphatidylcholine + Triacylglycerol (16:1(9Z)/16:0/18:2(9Z,12Z)) in the cytosol. Phospholipid: diacylglycerol acyltransferase (16:1(9Z)/16:0/18:2(9Z,12Z)) (EC 2.3.1.158), encoded by G_Thaps3a_24413 [Thaps3a_24413]. KEGG: R05333
MNXR: MNXR85334
- 1,2-Diacyl-sn-glycerol(16:1(9Z)/16:0) + Phosphatidylcholine(18:1(9Z)/18:2(9Z,12Z)) -> 1-18:1(9Z)-2-lysophosphatidylcholine + Triacylglycerol (16:1(9Z)/16:0/18:2(9Z,12Z)) in the cytosol. Phospholipid: diacylglycerol acyltransferase (16:1(9Z)/16:0/18:2(9Z,12Z)) (EC 2.3.1.158), encoded by G_Thaps3a_24413 [Thaps3a_24413]. KEGG: R05333
MNXR: MNXR85334
- 1,2-Diacyl-sn-glycerol(16:1(9Z)/16:0) + Phosphatidylcholine(20:5(5Z,8Z,11Z,14Z,17Z)/18:2(9Z,12Z)) -> 1-20:5(5Z,8Z,11Z,14Z,17Z)-2-lysophosphatidylcholine + Triacylglycerol (16:1(9Z)/16:0/18:2(9Z,12Z)) in the cytosol. Phospholipid: diacylglycerol acyltransferase (16:1(9Z)/16:0/18:2(9Z,12Z)) (EC 2.3.1.158), encoded by G_Thaps3a_24413 [Thaps3a_24413]. KEGG: R05333
MNXR: MNXR85334
- 1,2-Diacyl-sn-glycerol(16:1(9Z)/16:0) + Phosphatidylcholine(22:6(4Z,7Z,10Z,13Z,16Z,19Z)/18:2(9Z,12Z)) -> 1-22:6(4Z,7Z,10Z,13Z,16Z,19Z)-2-lysophosphatidylcholine + Triacylglycerol (16:1(9Z)/16:0/18:2(9Z,12Z)) in the cytosol. Phospholipid: diacylglycerol acyltransferase (16:1(9Z)/16:0/18:2(9Z,12Z)) (EC 2.3.1.158), encoded by G_Thaps3a_24413 [Thaps3a_24413]. KEGG: R05333
MNXR: MNXR85334
- 1,2-Diacyl-sn-glycerol(16:1(9Z)/16:0) + Phosphatidylethanolamine(14:0/18:2(9Z,12Z)) -> 1-14:0-2-lysophosphatidylethanolamine + Triacylglycerol (16:1(9Z)/16:0/18:2(9Z,12Z)) in the cytosol. Phospholipid: diacylglycerol acyltransferase (16:1(9Z)/16:0/18:2(9Z,12Z)) (EC 2.3.1.158), encoded by G_Thaps3a_24413 [Thaps3a_24413]. KEGG: R05333
MNXR: MNXR85334